A KEGG organism pathway
Organism: Shewanella baltica OS155 (Prokaryotes > Bacteria > other Gammaproteobacteria > Shewanella)
Projected from a reference pathway through KEGG orthologs, so not all of it need apply to this organism.

Reactions
  UDP-glucose <=> UDP-glucuronate. UDP-glucose + H2O + 2 NAD+ <=> UDP-glucuronate + 2 NADH + 2 H+ (R00286, EC 1.1.1.22). Catalysed by UDPglucose 6-dehydrogenase: Sbal_0071.
  D-Glucose 1-phosphate => UDP-glucose. UTP + D-Glucose 1-phosphate <=> Diphosphate + UDP-glucose (R00289, EC 2.7.7.9). Catalysed by UTP--glucose-1-phosphate uridylyltransferase: Sbal_1483.
  D-Ribulose 5-phosphate <=> D-Xylulose 5-phosphate (R01529, EC 5.1.3.1). Catalysed by ribulose-phosphate 3-epimerase: Sbal_4107.

The pathway described above: Pentose and glucuronate interconversions - Shewanella baltica OS155
KEGG pathway sbl00040
Class: Metabolism > Carbohydrate metabolism
